Glycine, serine and threonine metabolism in Fusobacterium ulcerans (metagenomic species pangenome msp_0266)
Subsystem of Gut microbiome atlas model msp_0266, a genome-scale metabolic model of Fusobacterium ulcerans (metagenomic species pangenome msp_0266). It holds 22 reactions.
The model file names no subsystems; reactions are grouped by the subsystem or pathway that their identifiers have in BiGG, VMH, KEGG or MetaCyc, so a group may be only a fragment of its pathway.

- D-Serine → NH3 + Pyruvate in the cytosol. D-serine ammonia-lyase (EC 4.3.1.18), no gene assigned.
- Pyruvate + L-Serine ⇌ L-Alanine + Hydroxypyruvate in the cytosol. L-Serine:pyruvate aminotransferase (EC 2.6.1.51), no gene assigned.
- Glyoxalate + L-Serine ⇌ Glycine + Hydroxypyruvate in the cytosol. L-Serine:glyoxylate aminotransferase (EC 2.6.1.45), no gene assigned.
- 2-Oxoglutarate + Glycine ⇌ L-Glutamate + Glyoxalate in the cytosol. Glycine:2-oxoglutarate aminotransferase (EC 2.6.1.4), no gene assigned.
- 2-Oxoglutarate + phosphoserine ⇌ L-Glutamate + 3-Phosphonooxypyruvate in the cytosol. 3-Phosphoserine:2-oxoglutarate aminotransferase (EC 2.6.1.52), no gene assigned.
- NADH + H+ + 3-Phosphonooxypyruvate → NAD + 3-Phosphoglycerate in the cytosol. 3-Phospho-D-glycerate:NAD+ 2-oxidoreductase (EC 1.1.1.95), no gene assigned.
- Glycine + Acetaldehyde → L-Threonine in the cytosol. L-Threonine acetaldehyde-lyase (EC 4.1.2.5), no gene assigned.
- L-Threonine → NH3 + 2-Oxobutyrate in the cytosol. L-threonine ammonia-lyase (EC 4.3.1.19), no gene assigned.
- H2O + Cystathionine ⇌ NH3 + L-Cysteine + 2-Oxobutyrate in the cytosol. L-Cystathionine Lysteine-lyase (deaminating) (EC 4.4.1.1), no gene assigned.
- H2O + Glycine + 5-10-Methylenetetrahydrofolate ⇌ L-Serine + Tetrahydrofolate in the cytosol. 5,10-Methylenetetrahydrofolate:glycine hydroxymethyltransferase (EC 2.1.2.1), no gene assigned.
- L-Serine → NH3 + Pyruvate in the cytosol. L-serine ammonia-lyase (EC 4.2.1.13, 4.3.1.15, 4.3.1.17, 4.3.1.19), no gene assigned.
- L-Serine + CDP-diacylglycerol → CMP + H+ + ps_BS in the cytosol. CDPdiacylglycerol:L-serine 3-O-phosphatidyltransferase (EC 2.7.8.8), no gene assigned.
- Glycine + H+ + Lipoylprotein → CO2 + S-Aminomethyldihydrolipoylprotein in the cytosol. glycine:lipoylprotein oxidoreductase (decarboxylating and (EC 1.4.4.2), no gene assigned.
- NADH + H+ + Hydroxypyruvate → NAD + Glycerate in the cytosol. D-Glycerate:NADP+ 2-oxidoreductase (EC 1.1.1.26, 1.1.1.29, 1.1.1.81), no gene assigned.
- NADPH + H+ + Hydroxypyruvate → NADP + Glycerate in the cytosol. D-Glycerate:NADP+ 2-oxidoreductase (EC 1.1.1.79, 1.1.1.81), no gene assigned.
- ATP + L-Aspartate + H+ ⇌ ADP + 4-Phospho-L-aspartate in the cytosol. ATP:L-aspartate 4-phosphotransferase (EC 2.7.2.4), no gene assigned.
- NADP + Phosphate + L-Aspartate4-semialdehyde ⇌ NADPH + 4-Phospho-L-aspartate in the cytosol. L-Aspartate-4-semialdehyde:NADP+ oxidoreductase (phosphorylating) (EC 1.2.1.11), no gene assigned.
- H2O + phosphoserine → Phosphate + L-Serine + H+ in the cytosol. L-O-Phosphoserine phosphohydrolase (EC 3.1.3.3), no gene assigned.
- H2O + O2 + Sarcosine → H2O2 + Glycine + Formaldehyde in the cytosol. Sarcosine:oxygen oxidoreductase (demethylating) (EC 1.5.3.1), no gene assigned.
- ATP + L-Homoserine → ADP + O-Phospho-L-homoserine in the cytosol. ATP:L-homoserine O-phosphotransferase (EC 2.7.1.39), no gene assigned.
- H2O + O-Phospho-L-homoserine → Phosphate + H+ + L-Threonine in the cytosol. O-Phospho-L-homoserine phospho-lyase (adding water) (EC 4.2.3.1, 4.2.99.2), no gene assigned.
- L-Allothreonine → Glycine + Acetaldehyde in the cytosol. L-Allothreonine acetaldehyde-lyase (EC 4.1.2.5), no gene assigned.